2676754.3 (emmamglass/Gardnerella_Pangenome): Pyruvate metabolism
Organism: Bifidobacteriaceae bacterium NR002
4 reactions and 4 genes.
The model file names no subsystems; reactions are grouped by the subsystem or pathway that their identifiers have in BiGG, VMH, KEGG or MetaCyc, so a group may be only a fragment of its pathway.
The model names genes by KEGG entries, such as hde:HDEF_2129. These are probably homologs, not this organism's own genes.

- (R)-S-Lactoylglutathione + H2O ⇌ GSH + D-Lactate + H+ in the cytosol. Glyoxalase Ii (EC 3.1.2.6), encoded by hde:HDEF_2129.
- CoA + Pyruvate ⇌ Formate + Acetyl-CoA in the cytosol. Pyruvate Formate Lyase (EC 2.3.1.54), encoded by gvg:HMPREF0421_20633.
- NTP + Pyruvate ⇌ NDP + Phosphoenolpyruvate + H+ in the cytosol. NTP:pyruvate O2-phosphotransferase (EC 2.7.1.40), encoded by gva:HMPREF0424_0607.
- H2O + CO2 + Phosphoenolpyruvate ⇌ Phosphate + Oxaloacetate + H+ in the cytosol. Phosphoenolpyruvate Carboxylase (EC 4.1.1.31), encoded by gva:HMPREF0424_0018.

Genes: hde:HDEF_2129, gvg:HMPREF0421_20633, gva:HMPREF0424_0607, gva:HMPREF0424_0018